De Novo Triacylglycerol Biosynthesis TG(i-22:0/i-19:0/i-15:0) (SMP0042325, PW043229)

Organism: Homo sapiens
Category: Metabolic

Summary
A triglyceride (TG, triacylglycerol, TAG, or triacylglyceride) is an ester derived from glycerol and three fatty acids. Triglycerides are the main constituents of body fat in humans and other animals, as well as vegetable fat. They are also present in the blood to enable the bidirectional transference of adipose fat and blood glucose from the liver, and are a major component of human skin oils. (Wikipedia) De novo biosynthesis of triglycerides is also known as the phosphatidic acid pathway, and it is mainly associated with the liver and adipose tissue. All membrane-localized enzymes are coloured dark green in the image. First, dihydroxyacetone phosphate (or glycerone phosphate) from glycolysis is used by the cytosolic enzyme glycerol-3-phosphate dehydrogenase [NAD(+)] to synthesize sn-glycerol 3-phosphate. Second, the mitochondrial outer membrane enzyme glycerol-3-phosphate acyltransferase esterifies an acyl-group to the sn-1 position of sn-glycerol 3-phosphate to form 1-acyl-sn-glycerol 3-phosphate (lysophosphatidic acid or LPA). The next three steps are localized to the endoplasmic reticulum membrane. The enzyme 1-acyl-sn-glycerol-3-phosphate acyltransferase converts LPA into phosphatidic acid (1,2-diacyl-sn-glycerol 3-phosphate) by esterifying an acyl-group to the sn-2 position of the glycerol backbone. Next, magnesium-dependent phosphatidate phosphatase catalyzes the conversion of phosphatidic acid into diacylglycerol. Last, the enzyme diacylglycerol O-acyltransferase synthesizes triacylglycerol from diacylglycerol and a fatty acyl-CoA.

Steps
1. NADH + Dihydroxyacetone phosphate + Hydrogen Ion => NAD + Glycerol 3-phosphate; catalyst: Glycerol-3-phosphate dehydrogenase [NAD(+)], cytoplasmic (GPD1)
2. Isodocosanoyl-CoA + Glycerol 3-phosphate => Coenzyme A + LPA(i-22:0/0:0); catalyst: Glycerol-3-phosphate acyltransferase 1, mitochondrial (GPAM)
3. LPA(i-22:0/0:0) + Isononadecanoyl-CoA => Coenzyme A + PA(i-22:0/i-19:0); catalyst: 1-acyl-sn-glycerol-3-phosphate acyltransferase alpha (AGPAT1)
4. PA(i-22:0/i-19:0) + Water => DG(i-22:0/i-19:0/0:0) + Phosphate; catalyst: Phosphatidate phosphatase LPIN1 (LPIN1)
5. DG(i-22:0/i-19:0/0:0) + Isopentadecanoyl-CoA => Coenzyme A + TG(i-22:0/i-19:0/i-15:0); catalyst: Diacylglycerol O-acyltransferase 1 (DGAT1)

Linked pathways
Glycolysis via Dihydroxyacetone phosphate

Proteins
Glycerol-3-phosphate acyltransferase 1, mitochondrial (GPAM, Q9HCL2); Glycerol-3-phosphate dehydrogenase [NAD(+)], cytoplasmic (GPD1, P21695); 1-acyl-sn-glycerol-3-phosphate acyltransferase alpha (AGPAT1, Q99943); Diacylglycerol O-acyltransferase 1 (DGAT1, O75907); Phosphatidate phosphatase LPIN1 (LPIN1, Q14693)

Metabolites
Coenzyme A; DG(i-22:0/i-19:0/0:0); Dihydroxyacetone phosphate; Glycerol 3-phosphate; Hydrogen Ion; Isodocosanoyl-CoA; Isononadecanoyl-CoA; Isopentadecanoyl-CoA; LPA(i-22:0/0:0); NAD; NADH; PA(i-22:0/i-19:0); Phosphate; TG(i-22:0/i-19:0/i-15:0); Water

References
PMID 18238778, PMID 21873652, PMID 16214399, PMID 8944226, PMID 24549054, PMID 7772607, PMID 14702039, PMID 17974005